A KEGG organism pathway
Organism: Rhizobiales bacterium NRL2 (Prokaryotes > Bacteria > Alphaproteobacteria > unclassified Rhizobiales) (part 5 of 8)
Derived from the reference map by orthology, which does not show that the pathway is active here.

Reaction sequence 68
6. 2-Amino-3-carboxymuconate semialdehyde <=> Quinolinate. Quinolinate + H2O <=> 2-Amino-3-carboxymuconate semialdehyde (R04293). Non-enzymatic.
7. Quinolinate <=> Nicotinate D-ribonucleotide. Nicotinate D-ribonucleotide + Diphosphate + CO2 <=> Quinolinate + 5-Phospho-alpha-D-ribose 1-diphosphate (R03348, EC 2.4.2.19). Catalysed by nicotinate-nucleotide pyrophosphorylase (carboxylating): TEF_02810.
8. Nicotinate D-ribonucleotide <=> Deamino-NAD+. ATP + Nicotinate D-ribonucleotide <=> Diphosphate + Deamino-NAD+ (R03005, EC 2.7.7.18). Catalysed by nicotinate-nucleotide adenylyltransferase: TEF_02815, TEF_03385.
9. Deamino-NAD+ <=> NAD+. ATP + Deamino-NAD+ + Ammonia <=> AMP + Diphosphate + NAD+ (R00189, EC 6.3.1.5). Catalysed by NAD+ synthase: TEF_11195. Alternatively: ATP + Deamino-NAD+ + L-Glutamine + H2O <=> AMP + Diphosphate + NAD+ + L-Glutamate (R00257, EC 6.3.5.1). Catalysed by NAD+ synthase (glutamine-hydrolysing): TEF_18375.

Reaction sequence 69 (genes listed for only part of it)
1. L-Valine <=> 3-Methyl-2-oxobutanoic acid. Reaction R01214 (TEF_05530, TEF_08115), as in step 5 of reaction sequence 4.
2. 3-Methyl-2-oxobutanoic acid <=> 2-Dehydropantoate. 5,10-Methylenetetrahydrofolate + 3-Methyl-2-oxobutanoic acid + H2O <=> Tetrahydrofolate + 2-Dehydropantoate (R01226, EC 2.1.2.11). Catalysed by 3-methyl-2-oxobutanoate hydroxymethyltransferase: TEF_18230.
3. 2-Dehydropantoate <=> (R)-Pantoate. (R)-Pantoate + NADP+ <=> 2-Dehydropantoate + NADPH + H+ (R02472, EC 1.1.1.169). Catalysed by 2-dehydropantoate 2-reductase: TEF_04605, TEF_12370, TEF_13145.
4. New starting compound: L-Aspartate <=> beta-Alanine. Reaction R00489. No gene is listed for this step.
5. (R)-Pantoate + beta-Alanine <=> Pantothenate. ATP + (R)-Pantoate + beta-Alanine <=> AMP + Diphosphate + Pantothenate (R02473, EC 6.3.2.1). Catalysed by pantoate--beta-alanine ligase: TEF_11520.

Reaction sequence 70
1. Sulfate <=> Adenylyl sulfate. ATP + Sulfate <=> Diphosphate + Adenylyl sulfate (R00529, EC 2.7.7.4). Catalysed by bifunctional enzyme CysN/CysC: TEF_01220; sulfate adenylyltransferase subunit 2: TEF_01215.
2. Adenylyl sulfate <=> 3'-Phosphoadenylyl sulfate. ATP + Adenylyl sulfate <=> ADP + 3'-Phosphoadenylyl sulfate (R00509, EC 2.7.1.25). Catalysed by bifunctional enzyme CysN/CysC: TEF_01220.
3. 3'-Phosphoadenylyl sulfate <=> Sulfite. Thioredoxin + 3'-Phosphoadenylyl sulfate <=> Thioredoxin disulfide + Sulfite + Adenosine 3',5'-bisphosphate (R02021, EC 1.8.4.8). Catalysed by phosphoadenosine phosphosulfate reductase: TEF_19260.
4. Sulfite <=> Hydrogen sulfide. Hydrogen sulfide + 3 NADP+ + 3 H2O <=> Sulfite + 3 NADPH + 3 H+ (R00858, EC 1.8.1.2). Catalysed by sulfite reductase (NADPH) hemoprotein beta-component: TEF_19250.

Reaction sequence 71 (genes listed for only part of it)
1. AMP <=> IMP. Reaction R00181. No gene is listed for this step.
2. IMP <=> Inosine. IMP + H2O <=> Inosine + Orthophosphate (R01126, EC 3.1.3.5). Catalysed by 5'/3'-nucleotidase: TEF_07325.
3. From the substrate of step 1: AMP <=> Adenosine. AMP + H2O <=> Adenosine + Orthophosphate (R00183, EC 3.1.3.5). Catalysed by 5'/3'-nucleotidase: TEF_07325.
4. Adenosine <=> Inosine. Adenosine + H2O <=> Inosine + Ammonia (R01560, EC 3.5.4.4). Catalysed by purine-nucleoside/S-methyl-5'-thioadenosine phosphorylase / adenosine deaminase: TEF_06815.
5. Inosine <=> Hypoxanthine. Inosine + Orthophosphate <=> Hypoxanthine + alpha-D-Ribose 1-phosphate (R01863, EC 2.4.2.1). Catalysed by purine-nucleoside/S-methyl-5'-thioadenosine phosphorylase / adenosine deaminase: TEF_06815.
6. Hypoxanthine <=> Xanthine. Reaction R01768 or R01769. No gene is listed for this step.
7. Xanthine <=> Urate. Reaction R02103 or R02107. No gene is listed for this step.

Reaction sequence 72 (genes listed for only part of it)
1. L-Glutamate <=> 4-Aminobutanoate. Reaction R00261. No gene is listed for this step.
2. 4-Aminobutanoate <=> Succinate semialdehyde. 4-Aminobutanoate + Pyruvate <=> Succinate semialdehyde + L-Alanine (R10178, EC 2.6.1.96). Catalysed by 4-aminobutyrate---pyruvate transaminase: TEF_07805.
3. Succinate semialdehyde <=> Succinate. Succinate semialdehyde + NAD+ + H2O <=> Succinate + NADH + H+ (R00713, EC 1.2.1.16). Catalysed by succinate-semialdehyde dehydrogenase / glutarate-semialdehyde dehydrogenase: gabD (TEF_07030), gabD (TEF_15495). Alternatively: Succinate semialdehyde + NADP+ + H2O <=> Succinate + NADPH + H+ (R00714, EC 1.2.1.16, 1.2.1.79). Catalysed by succinate-semialdehyde dehydrogenase / glutarate-semialdehyde dehydrogenase: gabD.

Reaction sequence 73 (genes listed for only part of it)
1. L-Methionine <=> S-Adenosyl-L-methionine. Orthophosphate + Diphosphate + S-Adenosyl-L-methionine <=> ATP + L-Methionine + H2O (R00177, EC 2.5.1.6). Catalysed by S-adenosylmethionine synthetase: TEF_00775, TEF_06065.
2. S-Adenosyl-L-methionine <=> S-Adenosyl-L-homocysteine. Reaction R04858. No gene is listed for this step.
3. S-Adenosyl-L-homocysteine <=> L-Homocysteine. S-Adenosyl-L-homocysteine + H2O <=> Adenosine + L-Homocysteine (R00192, EC 3.13.2.1). Catalysed by adenosylhomocysteinase: TEF_00770, TEF_00785.
4. L-Serine + L-Homocysteine <=> L-Cystathionine. Reaction R01290 (TEF_00860), as in step 1 of reaction sequence 37.

Reaction sequence 74 (genes listed for only part of it)
1. L-Arginine <=> Agmatine. Reaction R00566. No gene is listed for this step.
2. Agmatine <=> Putrescine. Agmatine + H2O <=> Putrescine + Urea (R01157, EC 3.5.3.11). Catalysed by agmatinase: TEF_04100, TEF_15140.
3. New starting compound: S-Adenosyl-L-methionine <=> S-Adenosylmethioninamine. S-Adenosyl-L-methionine + H+ <=> S-Adenosylmethioninamine + CO2 (R00178, EC 4.1.1.50). Catalysed by S-adenosylmethionine decarboxylase: TEF_17570.
4. S-Adenosylmethioninamine + Putrescine <=> Spermidine. S-Adenosylmethioninamine + Putrescine <=> 5'-Methylthioadenosine + Spermidine (R01920, EC 2.5.1.16). Catalysed by spermidine synthase: TEF_17565.

Reaction sequence 75 (genes listed for only part of it)
1. D-Ribulose 5-phosphate <=> D-Arabinose 5-phosphate. D-Arabinose 5-phosphate <=> D-Ribulose 5-phosphate (R01530, EC 5.3.1.13). Catalysed by arabinose-5-phosphate isomerase: TEF_05005.
2. D-Arabinose 5-phosphate <=> 3-Deoxy-D-manno-octulosonate 8-phosphate. 3-Deoxy-D-manno-octulosonate 8-phosphate + Orthophosphate <=> Phosphoenolpyruvate + D-Arabinose 5-phosphate + H2O (R03254, EC 2.5.1.55). Catalysed by 2-dehydro-3-deoxyphosphooctonate aldolase (KDO 8-P synthase): TEF_11290.
3. 3-Deoxy-D-manno-octulosonate 8-phosphate <=> 3-Deoxy-D-manno-octulosonate. Reaction R03350. No gene is listed for this step.
4. 3-Deoxy-D-manno-octulosonate <=> CMP-3-deoxy-D-manno-octulosonate. CTP + 3-Deoxy-D-manno-octulosonate <=> Diphosphate + CMP-3-deoxy-D-manno-octulosonate (R03351, EC 2.7.7.38). Catalysed by 3-deoxy-manno-octulosonate cytidylyltransferase (CMP-KDO synthetase): TEF_04725.

Reaction sequence 76 (genes listed for only part of it)
1. Pyruvate <=> (R)-2-Methylmalate. Reaction R07399. No gene is listed for this step.
2. (R)-2-Methylmalate <=> 2-Methylmaleate. (R)-2-Methylmalate <=> 2-Methylmaleate + H2O (R03896, EC 4.2.1.35). Catalysed by 3-isopropylmalate/(R)-2-methylmalate dehydratase large subunit: TEF_08090; 3-isopropylmalate/(R)-2-methylmalate dehydratase small subunit: TEF_08080.
3. 2-Methylmaleate <=> D-erythro-3-Methylmalate. 2-Methylmaleate + H2O <=> D-erythro-3-Methylmalate (R03898, EC 4.2.1.35). Catalysed by 3-isopropylmalate/(R)-2-methylmalate dehydratase large subunit: TEF_08090; 3-isopropylmalate/(R)-2-methylmalate dehydratase small subunit: TEF_08080.
4. D-erythro-3-Methylmalate <=> 2-Oxobutanoate. 2-Oxobutanoate + CO2 + NADH + H+ <=> D-erythro-3-Methylmalate + NAD+ (R00994, EC 1.1.1.85). Catalysed by 3-isopropylmalate dehydrogenase: TEF_08075, TEF_16865.

Reaction sequence 77 (genes listed for only part of it)
1. Cyclohexane-1-carboxylate <=> Cyclohexane-1-carbonyl-CoA. Reaction R05620. No gene is listed for this step.
2. Cyclohexane-1-carbonyl-CoA <=> Cyclohex-1-ene-1-carbonyl-CoA. Cyclohexane-1-carbonyl-CoA + Acceptor <=> Cyclohex-1-ene-1-carbonyl-CoA + Reduced acceptor (R05619, EC 1.3.-.-). Catalysed by cyclohexanecarboxyl-CoA dehydrogenase: TEF_19745.
3. Cyclohex-1-ene-1-carbonyl-CoA <=> 2-Hydroxycyclohexane-1-carbonyl-CoA. Reaction R05600. No gene is listed for this step.
4. 2-Hydroxycyclohexane-1-carbonyl-CoA <=> 2-Oxocyclohexane-1-carbonyl-CoA. 2-Hydroxycyclohexane-1-carbonyl-CoA + NAD+ <=> 2-Oxocyclohexane-1-carbonyl-CoA + NADH + H+ (R05582, EC 1.1.1.-). Catalysed by 2-hydroxycyclohexanecarboxyl-CoA dehydrogenase: TEF_20405.
5. 2-Oxocyclohexane-1-carbonyl-CoA <=> Pimeloyl-CoA. 2-Oxocyclohexane-1-carbonyl-CoA + H2O <=> Pimeloyl-CoA (R05592, EC 3.1.2.-). Catalysed by 2-ketocyclohexanecarboxyl-CoA hydrolase: TEF_20410.

Reaction sequence 78 (genes listed for only part of it)
1. Glycine + NAD+ <=> ADP-5-ethyl-4-methylthiazole-2-carboxylate. Reaction R12026. No gene is listed for this step.
2. ADP-5-ethyl-4-methylthiazole-2-carboxylate <=> 2-(2-Carboxy-4-methylthiazol-5-yl)ethyl phosphate. Reaction R10711. No gene is listed for this step.
3. New starting compound: Aminoimidazole ribotide <=> 4-Amino-2-methyl-5-(phosphooxymethyl)pyrimidine. Reaction R03472. No gene is listed for this step.
4. 4-Amino-2-methyl-5-(phosphooxymethyl)pyrimidine <=> 4-Amino-5-hydroxymethyl-2-methylpyrimidine diphosphate. ATP + 4-Amino-2-methyl-5-(phosphooxymethyl)pyrimidine <=> ADP + 4-Amino-5-hydroxymethyl-2-methylpyrimidine diphosphate (R04509, EC 2.7.4.7). Catalysed by hydroxymethylpyrimidine/phosphomethylpyrimidine kinase: TEF_04705.
5. 4-Amino-5-hydroxymethyl-2-methylpyrimidine diphosphate + 2-(2-Carboxy-4-methylthiazol-5-yl)ethyl phosphate <=> Thiamin monophosphate. 4-Amino-5-hydroxymethyl-2-methylpyrimidine diphosphate + 2-(2-Carboxy-4-methylthiazol-5-yl)ethyl phosphate <=> Thiamin monophosphate + Diphosphate + CO2 (R10712, EC 2.5.1.3). Catalysed by thiamine-phosphate pyrophosphorylase: TEF_02475, TEF_19145.
6. Thiamin monophosphate <=> Thiamin diphosphate. ATP + Thiamin monophosphate <=> ADP + Thiamin diphosphate (R00617, EC 2.7.4.16). Catalysed by thiamine-monophosphate kinase: TEF_07775.

Reaction sequence 79 (genes listed for only part of it)
1. 5-(2-Hydroxyethyl)-4-methylthiazole <=> 4-Methyl-5-(2-phosphooxyethyl)thiazole. Reaction R04448. No gene is listed for this step.
2. New starting compound: 4-Amino-5-hydroxymethyl-2-methylpyrimidine <=> 4-Amino-2-methyl-5-(phosphooxymethyl)pyrimidine. ATP + 4-Amino-5-hydroxymethyl-2-methylpyrimidine <=> ADP + 4-Amino-2-methyl-5-(phosphooxymethyl)pyrimidine (R03471, EC 2.7.1.49). Catalysed by hydroxymethylpyrimidine/phosphomethylpyrimidine kinase: TEF_04705.
3. 4-Amino-2-methyl-5-(phosphooxymethyl)pyrimidine <=> 4-Amino-5-hydroxymethyl-2-methylpyrimidine diphosphate. Reaction R04509 (TEF_04705), as in step 4 of reaction sequence 78.
4. 4-Amino-5-hydroxymethyl-2-methylpyrimidine diphosphate + 4-Methyl-5-(2-phosphooxyethyl)thiazole <=> Thiamin monophosphate. 4-Amino-5-hydroxymethyl-2-methylpyrimidine diphosphate + 4-Methyl-5-(2-phosphooxyethyl)thiazole <=> Diphosphate + Thiamin monophosphate (R03223, EC 2.5.1.3). Catalysed by thiamine-phosphate pyrophosphorylase: TEF_02475, TEF_19145.

Reaction sequence 80 (genes listed for only part of it)
1. 1,6-Anhydro-N-acetyl-beta-muramate <=> N-Acetylmuramic acid 6-phosphate. ATP + 1,6-Anhydro-N-acetyl-beta-muramate + H2O <=> ADP + N-Acetylmuramic acid 6-phosphate (R12755, EC 2.7.1.170). Catalysed by anhydro-N-acetylmuramic acid kinase: TEF_11560.
2. N-Acetylmuramic acid 6-phosphate <=> N-Acetylmuramate. Reaction R11785. No gene is listed for this step.
3. N-Acetylmuramate <=> N-Acetylmuramic acid alpha-1-phosphate. N-Acetylmuramate + ATP <=> N-Acetylmuramic acid alpha-1-phosphate + ADP (R11024, EC 2.7.1.221). Catalysed by N-acetylmuramate 1-kinase: TEF_00800.
4. N-Acetylmuramic acid alpha-1-phosphate <=> UDP-N-acetylmuramate. N-Acetylmuramic acid alpha-1-phosphate + UTP <=> UDP-N-acetylmuramate + Diphosphate (R11025, EC 2.7.7.99). Catalysed by N-acetyl-alpha-D-muramate 1-phosphate uridylyltransferase: TEF_00805.

Reaction sequence 81 (genes listed for only part of it)
1. Dimethylallyl diphosphate + Isopentenyl diphosphate <=> Geranyl diphosphate. Dimethylallyl diphosphate + Isopentenyl diphosphate <=> Diphosphate + Geranyl diphosphate (R01658, EC 2.5.1.1). Catalysed by farnesyl diphosphate synthase: TEF_07190.
2. Geranyl diphosphate + Isopentenyl diphosphate <=> trans,trans-Farnesyl diphosphate. Geranyl diphosphate + Isopentenyl diphosphate <=> Diphosphate + trans,trans-Farnesyl diphosphate (R02003, EC 2.5.1.10). Catalysed by farnesyl diphosphate synthase: TEF_07190.
3. trans,trans-Farnesyl diphosphate + Isopentenyl diphosphate <=> Geranylgeranyl diphosphate. Reaction R02061. No gene is listed for this step.

Reaction sequence 82 (genes listed for only part of it)
1. Chorismate <=> Prephenate (R01715, EC 5.4.99.5). Catalysed by chorismate mutase / prephenate dehydratase: TEF_02060.
2. Prephenate <=> L-Arogenate. Reaction R01731. No gene is listed for this step.
3. L-Arogenate <=> L-Tyrosine. L-Arogenate + NAD+ <=> L-Tyrosine + CO2 + NADH + H+ (R00732, EC 1.3.1.43). Catalysed by cyclohexadieny/prephenate dehydrogenase: TEF_02050.

Reaction sequence 83 (genes listed for only part of it)
1. Triacylglycerol <=> 1,2-Diacyl-sn-glycerol. Triacylglycerol + H2O <=> 1,2-Diacyl-sn-glycerol + Fatty acid (R02250, EC 3.1.1.3). Catalysed by triacylglycerol lipase: TEF_20740.
2. 1,2-Diacyl-sn-glycerol <=> 1-Acylglycerol. 1,2-Diacyl-sn-glycerol + H2O <=> 1-Acylglycerol + Fatty acid (R02687, EC 3.1.1.3). Catalysed by triacylglycerol lipase: TEF_20740.
3. 1-Acylglycerol <=> Glycerol. Reaction R01351. No gene is listed for this step.

Reaction sequence 84 (genes listed for only part of it)
1. Phosphatidate <=> CDP-diacylglycerol. CTP + Phosphatidate <=> Diphosphate + CDP-diacylglycerol (R01799, EC 2.7.7.41). Catalysed by phosphatidate cytidylyltransferase: TEF_10990.
2. CDP-diacylglycerol <=> Phosphatidylserine. Reaction R01800. No gene is listed for this step.
3. Phosphatidylserine <=> Phosphatidylethanolamine. Phosphatidylserine <=> Phosphatidylethanolamine + CO2 (R02055, EC 4.1.1.65). Catalysed by phosphatidylserine decarboxylase: TEF_07510.

Reaction sequence 85 (genes listed for only part of it)
1. GMP <=> Guanosine. GMP + H2O <=> Guanosine + Orthophosphate (R01227, EC 3.1.3.5). Catalysed by 5'/3'-nucleotidase: TEF_07325.
2. Guanosine <=> Guanine. Guanosine + Orthophosphate <=> Guanine + alpha-D-Ribose 1-phosphate (R02147, EC 2.4.2.1). Catalysed by purine-nucleoside/S-methyl-5'-thioadenosine phosphorylase / adenosine deaminase: TEF_06815.
3. Guanine <=> Xanthine. Reaction R01676. No gene is listed for this step.
4. Xanthine <=> Urate. Reaction R02103 or R02107. No gene is listed for this step.

Reaction sequence 86 (genes listed for only part of it)
1. UDP-N-acetyl-alpha-D-glucosamine <=> UDP-N-acetyl-2-amino-2-deoxy-D-glucuronate. UDP-N-acetyl-alpha-D-glucosamine + 2 NAD+ + H2O <=> UDP-N-acetyl-2-amino-2-deoxy-D-glucuronate + 2 NADH + 2 H+ (R00421, EC 1.1.1.136). Catalysed by UDP-N-acetyl-D-glucosamine/UDP-N-acetyl-D-galactosamine dehydrogenase: TEF_08785.
2. UDP-N-acetyl-2-amino-2-deoxy-D-glucuronate <=> UDP-N-acetyl-D-galactosaminuronic acid. Reaction R08706. No gene is listed for this step.
3. From the substrate of step 1: UDP-N-acetyl-alpha-D-glucosamine <=> UDP-N-acetyl-D-galactosamine. Reaction R00418. No gene is listed for this step.
4. UDP-N-acetyl-D-galactosamine <=> UDP-N-acetyl-D-galactosaminuronic acid. UDP-N-acetyl-D-galactosamine + 2 NAD+ + H2O <=> UDP-N-acetyl-D-galactosaminuronic acid + 2 NADH + 2 H+ (R06894, EC 1.1.1.-). Catalysed by UDP-N-acetyl-D-glucosamine/UDP-N-acetyl-D-galactosamine dehydrogenase: TEF_08785.

Reaction sequence 87 (genes listed for only part of it)
1. S,S-Dimethyl-beta-propiothetin <=> 3-(Methylthio)propanoate. Reaction R10333. No gene is listed for this step.
2. 3-(Methylthio)propanoate <=> 3-(Methylthio)propanoyl-CoA. ATP + 3-(Methylthio)propanoate + CoA <=> AMP + Diphosphate + 3-(Methylthio)propanoyl-CoA (R10820, EC 6.2.1.44). Catalysed by 3-(methylthio)propionyl---CoA ligase: TEF_00180, TEF_20745.
3. 3-(Methylthio)propanoyl-CoA <=> 3-(Methylthio)acryloyl-CoA. 3-(Methylthio)propanoyl-CoA + Acceptor <=> 3-(Methylthio)acryloyl-CoA + Reduced acceptor (R11130, EC 1.3.99.41). Catalysed by 3-(methylsulfanyl)propanoyl-CoA dehydrogenase: TEF_00935, TEF_00985.
4. 3-(Methylthio)acryloyl-CoA <=> Methanethiol + Acetaldehyde. Reaction R10936. No gene is listed for this step.

Further reactions
* (25R)-3alpha,7alpha,12alpha-Trihydroxy-5beta-cholestan-26-oyl-CoA <=> (25S)-3alpha,7alpha,12alpha-Trihydroxy-5beta-cholestan-26-oyl-CoA (R08734, EC 5.1.99.4). Catalysed by alpha-methylacyl-CoA racemase: TEF_11300.
* (25R)-3alpha,7alpha-Dihydroxy-5beta-cholestanoyl-CoA <=> (25S)-3alpha,7alpha-Dihydroxy-5beta-cholestanoyl-CoA (R08739, EC 5.1.99.4). Catalysed by alpha-methylacyl-CoA racemase: TEF_11300.
* 4-Hydroxybutyryl-CoA <=> Crotonoyl-CoA. 4-Hydroxybutyryl-CoA <=> Crotonoyl-CoA + H2O (R10782, EC 4.2.1.120). Catalysed by 4-hydroxybutyryl-CoA dehydratase / vinylacetyl-CoA-Delta-isomerase: TEF_19955.
* 2-Hydroxy-2,4-pentadienoate <=> 4-Hydroxy-2-oxopentanoate. 2-Hydroxy-2,4-pentadienoate + H2O <=> 4-Hydroxy-2-oxopentanoate (R02601, EC 4.2.1.80). Catalysed by 2-keto-4-pentenoate hydratase: TEF_21410, TEF_21650.
* 3-Oxo-OPC8-CoA <=> OPC6-CoA. OPC6-CoA + Acetyl-CoA <=> CoA + 3-Oxo-OPC8-CoA (R07891, EC 2.3.1.16). Catalysed by acetyl-CoA acyltransferase: TEF_05470, TEF_08495, TEF_00975.
* 3-Oxo-OPC6-CoA <=> OPC4-CoA. OPC4-CoA + Acetyl-CoA <=> CoA + 3-Oxo-OPC6-CoA (R07895, EC 2.3.1.16). Catalysed by acetyl-CoA acyltransferase: TEF_05470, TEF_08495, TEF_00975.
* 3-Oxo-OPC4-CoA <=> (+)-7-Isojasmonic acid CoA. (+)-7-Isojasmonic acid CoA + Acetyl-CoA <=> CoA + 3-Oxo-OPC4-CoA (R07899, EC 2.3.1.16). Catalysed by acetyl-CoA acyltransferase: TEF_05470, TEF_08495, TEF_00975.
* Pyruvate <=> Oxaloacetate. ATP + Pyruvate + HCO3- <=> ADP + Orthophosphate + Oxaloacetate (R00344, EC 6.4.1.1). Catalysed by pyruvate carboxylase: TEF_05140.
* 2-Oxoglutarate <=> L-Glutamate. L-Glutamate + NADP+ + H2O <=> 2-Oxoglutarate + Ammonia + NADPH + H+ (R00248, EC 1.4.1.13). Catalysed by glutamate synthase (NADPH) large chain: TEF_05020; glutamate synthase (NADPH) small chain: gltD (TEF_05025).
* 5'-Methylthioadenosine <=> 5-Methylthio-D-ribose. 5'-Methylthioadenosine + H2O <=> Adenine + 5-Methylthio-D-ribose (R01401, EC 3.2.2.9). Catalysed by adenosylhomocysteine nucleosidase: TEF_20495.
* 5'-Methylthioadenosine <=> S-Methyl-5-thio-D-ribose 1-phosphate. 5'-Methylthioadenosine + Orthophosphate <=> Adenine + S-Methyl-5-thio-D-ribose 1-phosphate (R01402, EC 2.4.2.28). Catalysed by 5'-methylthioadenosine phosphorylase: TEF_20385; purine-nucleoside/S-methyl-5'-thioadenosine phosphorylase / adenosine deaminase: TEF_06815.
* S-Methyl-5-thio-D-ribose 1-phosphate <=> S-Methyl-5-thio-D-ribulose 1-phosphate (R04420, EC 5.3.1.23). Catalysed by methylthioribose-1-phosphate isomerase: TEF_14145.
* trans-Anhydromevalonate 5-phosphate <=> Isopentenyl phosphate. trans-Anhydromevalonate 5-phosphate <=> Isopentenyl phosphate + CO2 (R12895, EC 4.1.1.126). Catalysed by flavin prenyltransferase: TEF_02325.
* 5-Methylphenazine-1-carboxylate <=> Pyocyanine. 5-Methylphenazine-1-carboxylate + NADH + Oxygen <=> Pyocyanine + NAD+ + CO2 + H2O (R11346, EC 1.14.13.218). Catalysed by 5-methylphenazine-1-carboxylate 1-monooxygenase: TEF_16205.
* 5-Oxopentanoate <=> Glutarate. 5-Oxopentanoate + NAD+ + H2O <=> Glutarate + NADH + H+ (R02401, EC 1.2.1.20). Catalysed by succinate-semialdehyde dehydrogenase / glutarate-semialdehyde dehydrogenase: gabD.
* Glutaryl-CoA <=> Crotonoyl-CoA. Glutaryl-CoA + Electron-transferring flavoprotein <=> Crotonoyl-CoA + Reduced electron-transferring flavoprotein + CO2 (R02488, EC 1.3.8.6). Catalysed by glutaryl-CoA dehydrogenase: TEF_05090.
* L-2-Aminoadipate <=> 2-Oxoadipate. L-2-Aminoadipate + 2-Oxoglutarate <=> 2-Oxoadipate + L-Glutamate (R01939, EC 2.6.1.39). Catalysed by 2-aminoadipate transaminase: TEF_19275.
* alpha-D-Glucose 6-phosphate <=> beta-D-Glucose 6-phosphate (R02739, EC 5.3.1.9). Catalysed by glucose-6-phosphate isomerase: TEF_13685.
* 2-Phosphoglycolate <=> Glycolate. 2-Phosphoglycolate + H2O <=> Glycolate + Orthophosphate (R01334, EC 3.1.3.18). Catalysed by phosphoglycolate phosphatase: TEF_02090, TEF_21105.
* Glycolate + Oxygen <=> Glyoxylate + Hydrogen peroxide (R00475, EC 1.1.3.15). Catalysed by glycolate dehydrogenase FAD-binding subunit: TEF_19400; glycolate dehydrogenase iron-sulfur subunit: TEF_19395.
* Glyoxylate + L-Glutamate <=> 2-Oxoglutarate + Glycine. Glycine + 2-Oxoglutarate <=> Glyoxylate + L-Glutamate (R00372, EC 2.6.1.44, 2.6.1.-). Catalysed by alanine-glyoxylate transaminase / serine-glyoxylate transaminase / serine-pyruvate transaminase: TEF_05510; 2-aminoadipate transaminase: TEF_19275.
* Glyoxylate <=> Glycine. L-Alanine + Glyoxylate <=> Pyruvate + Glycine (R00369, EC 2.6.1.44, 2.6.1.-). Catalysed by alanine-glyoxylate transaminase / serine-glyoxylate transaminase / serine-pyruvate transaminase: TEF_05510; 2-aminoadipate transaminase: TEF_19275.
* Hydroxypyruvate <=> D-Glycerate. D-Glycerate + NADP+ <=> Hydroxypyruvate + NADPH + H+ (R01392, EC 1.1.1.79, 1.1.1.81). Catalysed by glyoxylate/hydroxypyruvate reductase: TEF_04765.
* D-Ribulose 1-phosphate <=> Glycerone phosphate. D-Ribulose 1-phosphate <=> Glycerone phosphate + Glycolaldehyde (R12696, EC 4.1.2.17). Catalysed by L-fuculose-phosphate aldolase: TEF_14150.
* 1-Deoxy-D-xylulose 5-phosphate + Iminoglycine + Thiocarboxy-[sulfur-carrier protein] <=> 2-[(2R,5Z)-2-Carboxy-4-methylthiazol-5(2H)-ylidene]ethyl phosphate. 1-Deoxy-D-xylulose 5-phosphate + Iminoglycine + Thiocarboxy-[sulfur-carrier protein] <=> 2-[(2R,5Z)-2-Carboxy-4-methylthiazol-5(2H)-ylidene]ethyl phosphate + Sulfur-carrier protein + 2 H2O (R10247, EC 2.8.1.10). Catalysed by thiazole synthase: TEF_12400.
* Demethylmenaquinol <=> Menaquinol. Demethylmenaquinol + S-Adenosyl-L-methionine <=> Menaquinol + S-Adenosyl-L-homocysteine (R09736, EC 2.1.1.163). Catalysed by demethylmenaquinone methyltransferase / 2-methoxy-6-polyprenyl-1,4-benzoquinol methylase: TEF_16505.
* trans-Cinnamate <=> cis-3-(3-Carboxyethenyl)-3,5-cyclohexadiene-1,2-diol. trans-Cinnamate + Oxygen + NADH + H+ <=> cis-3-(3-Carboxyethenyl)-3,5-cyclohexadiene-1,2-diol + NAD+ (R06783, EC 1.14.12.19). Catalysed by 3-phenylpropionate/trans-cinnamate dioxygenase ferredoxin reductase component: TEF_10365.
* trans-3-Hydroxycinnamate <=> trans-2,3-Dihydroxycinnamate. trans-3-Hydroxycinnamate + Oxygen + NADH + H+ <=> trans-2,3-Dihydroxycinnamate + H2O + NAD+ (R06787, EC 1.14.13.127). Catalysed by 3-(3-hydroxy-phenyl)propionate hydroxylase: TEF_20555.
* Coproporphyrin III <=> Fe-coproporphyrin III. Fe-coproporphyrin III + 2 H+ <=> Coproporphyrin III + Fe2+ (R11329, EC 4.99.1.9). Catalysed by protoporphyrin/coproporphyrin ferrochelatase: TEF_02375.
* (Z)-But-2-ene-1,2,3-tricarboxylate <=> (2S,3R)-3-Hydroxybutane-1,2,3-tricarboxylate. (2S,3R)-3-Hydroxybutane-1,2,3-tricarboxylate <=> (Z)-But-2-ene-1,2,3-tricarboxylate + H2O (R04425, EC 4.2.1.99). Catalysed by aconitate hydratase A / 2-methylisocitrate dehydratase: TEF_08935.
* Oxaloacetate <=> L-Aspartate. L-Aspartate + 2-Oxoglutarate <=> Oxaloacetate + L-Glutamate (R00355, EC 2.6.1.1). Catalysed by aspartate aminotransferase: TEF_07930.
* Glycine <=> 5-Aminolevulinate. Succinyl-CoA + Glycine <=> 5-Aminolevulinate + CoA + CO2 (R00830, EC 2.3.1.37). Catalysed by 5-aminolevulinate synthase: TEF_17980.
* Sirohydrochlorin <=> Siroheme. Siroheme + 2 H+ <=> Fe2+ + Sirohydrochlorin (R02864, EC 4.99.1.4). Catalysed by uroporphyrin-III C-methyltransferase / precorrin-2 dehydrogenase / sirohydrochlorin ferrochelatase: TEF_19240.
* N-Acetyl-L-citrulline <=> L-Citrulline. N-Acetyl-L-citrulline + H2O <=> Acetate + L-Citrulline (R09107, EC 3.5.1.16). Catalysed by acetylornithine deacetylase: TEF_02335, TEF_07610, TEF_15105, TEF_18055.
* Anthraniloyl-CoA <=> 2-Methylquinolin-4-ol. Anthraniloyl-CoA + 2 Malonyl-CoA <=> 2-Methylquinolin-4-ol + 3 CO2 + 3 CoA (R12049, EC 2.3.1.-). Catalysed by acyl carrier protein: TEF_19000.
* Indoleglycerol phosphate <=> Indole. Indoleglycerol phosphate <=> Indole + D-Glyceraldehyde 3-phosphate (R02340, EC 4.2.1.20). Catalysed by tryptophan synthase alpha chain: TEF_05180; tryptophan synthase beta chain: TEF_05185.
* Acetate <=> Acetyl-CoA. ATP + Acetate + CoA <=> AMP + Diphosphate + Acetyl-CoA (R00235, EC 6.2.1.1). Catalysed by acetyl-CoA synthetase: TEF_01320, TEF_01590, TEF_09515.
* D-Glucose 1-phosphate <=> UDP-glucose. UTP + D-Glucose 1-phosphate <=> Diphosphate + UDP-glucose (R00289, EC 2.7.7.9). Catalysed by UTP--glucose-1-phosphate uridylyltransferase: TEF_16290.
* L-Gulonate <=> L-Gulono-1,4-lactone. L-Gulono-1,4-lactone + H2O <=> L-Gulonate (R02933, EC 3.1.1.17). Catalysed by gluconolactonase: TEF_17940, TEF_18810.
* 5,10-Methylenetetrahydrofolate <=> 5-Methyltetrahydrofolate. 5-Methyltetrahydrofolate + NAD+ <=> 5,10-Methylenetetrahydrofolate + NADH + H+ (R07168, EC 1.5.1.54). Catalysed by methylenetetrahydrofolate reductase (NADH): TEF_13865, TEF_20170.
* D-Galactonate <=> 2-Dehydro-3-deoxy-D-galactonate. D-Galactonate <=> 2-Dehydro-3-deoxy-D-galactonate + H2O (R03033, EC 4.2.1.6). Catalysed by galactonate dehydratase: TEF_06640.
* L-Tryptophan <=> Tryptamine. L-Tryptophan <=> Tryptamine + CO2 (R00685, EC 4.1.1.105, 4.1.1.28). Catalysed by aromatic-L-amino-acid/L-tryptophan decarboxylase: TEF_10700.
* UDP-N-acetyl-alpha-D-glucosamine <=> UDP-2-acetamido-2,6-dideoxy-beta-L-arabino-hexos-4-ulose. UDP-N-acetyl-alpha-D-glucosamine <=> UDP-2-acetamido-2,6-dideoxy-beta-L-arabino-hexos-4-ulose + H2O (R09697, EC 4.2.1.115). Catalysed by UDP-N-acetylglucosamine 4,6-dehydratase: TEF_03775.
* 2-trans,6-trans-Farnesal <=> Farnesoic acid. 2-trans,6-trans-Farnesal + NAD+ + H2O <=> Farnesoic acid + NADH + H+ (R08146, EC 1.2.1.3). Catalysed by aldehyde dehydrogenase (NAD+): TEF_07425.
* Naphthalene <=> cis-1,2-Dihydronaphthalene-1,2-diol. Naphthalene + Oxygen + NADH + H+ <=> cis-1,2-Dihydronaphthalene-1,2-diol + NAD+ (R02968, EC 1.14.12.12). Catalysed by naphthalene 1,2-dioxygenase ferredoxin reductase component: TEF_01260.
* Maleic acid <=> Fumarate (R01087, EC 5.2.1.1). Catalysed by maleate isomerase: TEF_13085.
* L-Threonine <=> 2-Oxobutanoate. L-Threonine <=> 2-Oxobutanoate + Ammonia (R00996, EC 4.3.1.19). Catalysed by threonine dehydratase: TEF_00865, eutB, TEF_16140.
* S-Adenosyl-L-homocysteine <=> S-Ribosyl-L-homocysteine. S-Adenosyl-L-homocysteine + H2O <=> S-Ribosyl-L-homocysteine + Adenine (R00194, EC 3.2.2.9). Catalysed by adenosylhomocysteine nucleosidase: TEF_20495.
* L-Tyrosine <=> Tyramine. L-Tyrosine <=> Tyramine + CO2 (R00736, EC 4.1.1.28). Catalysed by aromatic-L-amino-acid/L-tryptophan decarboxylase: TEF_10700.
* Ammonia <=> L-Glutamine. ATP + L-Glutamate + Ammonia <=> ADP + Orthophosphate + L-Glutamine (R00253, EC 6.3.1.2). Catalysed by glutamine synthetase: TEF_12270, TEF_17815.
* UDP-2,4-bis(acetamido)-2,4,6-trideoxy-beta-L-altropyranose <=> 2,4-Bis(acetamido)-2,4,6-trideoxy-beta-L-altropyranose. UDP-2,4-bis(acetamido)-2,4,6-trideoxy-beta-L-altropyranose + H2O <=> 2,4-Bis(acetamido)-2,4,6-trideoxy-beta-L-altropyranose + UDP (R09834, EC 3.6.1.57). Catalysed by UDP-2,4-diacetamido-2,4,6-trideoxy-beta-L-altropyranose hydrolase: TEF_03790.
* (2R)-3-Sulfolactate <=> 3-Sulfopyruvate. (2R)-3-Sulfolactate + NAD+ <=> 3-Sulfopyruvate + NADH + H+ (R07136, EC 1.1.1.37). Catalysed by malate dehydrogenase: TEF_19555.
* 3-Oxopropanoate <=> Acetyl-CoA. 3-Oxopropanoate + CoA + NAD+ <=> Acetyl-CoA + CO2 + NADH + H+ (R00705, EC 1.2.1.18, 1.2.1.27). Catalysed by malonate-semialdehyde dehydrogenase (acetylating) / methylmalonate-semialdehyde dehydrogenase: TEF_20465.
* 3-Oxopropanoate <=> Acetyl-CoA. 3-Oxopropanoate + CoA + NADP+ <=> Acetyl-CoA + CO2 + NADPH + H+ (R00706, EC 1.2.1.18). Catalysed by malonate-semialdehyde dehydrogenase (acetylating) / methylmalonate-semialdehyde dehydrogenase: TEF_20465.
* O-Phospho-L-homoserine <=> L-Threonine. O-Phospho-L-homoserine + H2O <=> L-Threonine + Orthophosphate (R01466, EC 4.2.3.1). Catalysed by threonine synthase: TEF_16195.
* Reduced FMN <=> FMN. Reduced FMN + NAD+ <=> FMN + NADH + H+ (R05705, EC 1.5.1.39). Catalysed by FMN reductase [NAD(P)H]: TEF_03350.
* Trimethylamine <=> 2-(Methylthio)ethanesulfonate. Trimethylamine + Coenzyme M <=> 2-(Methylthio)ethanesulfonate + Dimethylamine (R09124, EC 2.1.1.250). Catalysed by trimethylamine---corrinoid protein Co-methyltransferase: TEF_07380, TEF_20150.
* Acetoacetate <=> (R)-3-Hydroxybutanoate. (R)-3-Hydroxybutanoate + NAD+ <=> Acetoacetate + NADH + H+ (R01361, EC 1.1.1.30). Catalysed by 3-hydroxybutyrate dehydrogenase: TEF_06575.
* 4'-Dephosphorylated 1-PEtN-KDO-lipid A <=> H. pylori KDO-lipid A. 4'-Dephosphorylated 1-PEtN-KDO-lipid A + H2O <=> H. pylori KDO-lipid A + (R)-3-(Tetradecanoyloxy)hexadecanoic acid (R12204, EC 3.1.1.-). Catalysed by lipid A 3-O-deacylase: TEF_05900.
* (Z)-3-Ureidoacrylate peracid <=> (Z)-3-Peroxyaminoacrylate. (Z)-3-Ureidoacrylate peracid + H2O <=> (Z)-3-Peroxyaminoacrylate + Carbamate (R09947, EC 3.5.1.110). Catalysed by ureidoacrylate peracid hydrolase: TEF_15385.
* 3-Aminopropanal <=> beta-Alanine. 3-Aminopropanal + NAD+ + H2O <=> beta-Alanine + NADH + H+ (R00904, EC 1.2.1.3). Catalysed by aldehyde dehydrogenase (NAD+): TEF_07425.
* L-Histidine <=> Hercynine. L-Histidine + 3 S-Adenosyl-L-methionine + H+ <=> Hercynine + 3 S-Adenosyl-L-homocysteine (R01169, EC 2.1.1.44). Catalysed by L-histidine Nalpha-methyltransferase: TEF_14170.
* 1D-myo-Inositol 3-phosphate <=> myo-Inositol. 1D-myo-Inositol 3-phosphate + H2O <=> myo-Inositol + Orthophosphate (R01187, EC 3.1.3.25). Catalysed by myo-inositol-1(or 4)-monophosphatase: TEF_01925, TEF_19135.
* N4-Acetylaminobutanal <=> 4-Acetamidobutanoate. N4-Acetylaminobutanal + NAD+ + H2O <=> 4-Acetamidobutanoate + NADH + H+ (R05050, EC 1.2.1.3). Catalysed by aldehyde dehydrogenase (NAD+): TEF_07425.
* gamma-L-Glutamylputrescine <=> gamma-Glutamyl-gamma-aminobutyraldehyde. gamma-L-Glutamylputrescine + H2O + Oxygen <=> gamma-Glutamyl-gamma-aminobutyraldehyde + Ammonia + Hydrogen peroxide (R07415, EC 1.4.3.-). Catalysed by gamma-glutamylputrescine oxidase: TEF_13760.
* 5-Hydroxy-L-tryptophan <=> Serotonin. 5-Hydroxy-L-tryptophan <=> Serotonin + CO2 (R02701, EC 4.1.1.28). Catalysed by aromatic-L-amino-acid/L-tryptophan decarboxylase: TEF_10700.

Name of this pathway: Metabolic pathways - Rhizobiales bacterium NRL2
KEGG pathway rbm01100
